One subsystem of Path2Models BMID000000140394, a genome-scale metabolic model of Heliobacterium modesticaldum (strain ATCC 51547 / Ice1): 6 reactions and 3 genes.
The model assigns no subsystems; reactions are grouped by the KEGG pathway of their KEGG reaction, so a group may be only a fragment of its pathway. Arrows are two-way because the pipeline did not curate directions.

1. R07899, EC 2.3.1.16
   CoA + OPC4-3-ketoacyl-CoA <-> acetyl-CoA(4-) + jasmonoyl-CoA  (intracellular)
   Genes: HM1_0072

2. R07895, EC 2.3.1.16
   CoA + OPC6-3-ketoacyl-CoA <-> acetyl-CoA(4-) + OPC4-CoA  (intracellular)
   Genes: HM1_0072

3. R07891, EC 2.3.1.16
   CoA + OPC8-3-ketoacyl-CoA <-> acetyl-CoA(4-) + OPC6-CoA  (intracellular)
   Genes: HM1_0072

4. R07890, EC 1.1.1.211, 1.1.1.35
   H(+) + NADH(2-) + OPC8-3-ketoacyl-CoA <-> OPC8-3-hydroxyacyl-CoA + NAD(+)  (intracellular)
   Genes: MetaCyc_GI46_73_MONOMER or MetaCyc_GI46_1074_MONOMER

5. R07894, EC 1.1.1.211, 1.1.1.35
   H(+) + NADH(2-) + OPC6-3-ketoacyl-CoA <-> OPC6-3-hydroxyacyl-CoA + NAD(+)  (intracellular)
   Genes: MetaCyc_GI46_73_MONOMER or MetaCyc_GI46_1074_MONOMER

6. R07898, EC 1.1.1.211, 1.1.1.35
   H(+) + NADH(2-) + OPC4-3-ketoacyl-CoA <-> OPC4-3-hydroxyacyl-CoA + NAD(+)  (intracellular)
   Genes: MetaCyc_GI46_73_MONOMER or MetaCyc_GI46_1074_MONOMER

Genes: HM1_0072, MetaCyc_GI46_73_MONOMER, MetaCyc_GI46_1074_MONOMER

Subsystem: alpha-Linolenic acid metabolism